Pathway: Metabolic pathways - Nostoc sp. ATCC 53789 (part 3 of 7)
KEGG pathway nost01100
Organism: Nostoc sp. ATCC 53789 (Prokaryotes > Bacteria > Cyanobacteriota > Nostoc)
Derived from the reference map by orthology, which does not show that the pathway is active here.

Pyruvate oxidation, pyruvate => acetyl-CoA (module M00307, complete in this genome):
1) Pyruvate + Thiamin diphosphate => 2-(alpha-Hydroxyethyl)thiamine diphosphate. Pyruvate + Thiamin diphosphate <=> 2-(alpha-Hydroxyethyl)thiamine diphosphate + CO2 (R00014, EC 1.2.4.1, 2.2.1.6). Catalysed by pyruvate dehydrogenase E1 component subunit alpha: pdhA (GJB62_11670); pyruvate dehydrogenase E1 component subunit beta: GJB62_18060; acetolactate synthase I/II/III large subunit: GJB62_22215, ilvB (GJB62_28225); acetolactate synthase I/III small subunit: ilvN (GJB62_01365).
2) 2-(alpha-Hydroxyethyl)thiamine diphosphate + Enzyme N6-(lipoyl)lysine <=> [Dihydrolipoyllysine-residue acetyltransferase] S-acetyldihydrolipoyllysine + Thiamin diphosphate (R03270, EC 1.2.4.1). Catalysed by pyruvate dehydrogenase E1 component subunit alpha: pdhA; pyruvate dehydrogenase E1 component subunit beta: GJB62_18060.
3) [Dihydrolipoyllysine-residue acetyltransferase] S-acetyldihydrolipoyllysine => Acetyl-CoA + Enzyme N6-(dihydrolipoyl)lysine. Acetyl-CoA + Enzyme N6-(dihydrolipoyl)lysine <=> CoA + [Dihydrolipoyllysine-residue acetyltransferase] S-acetyldihydrolipoyllysine (R02569, EC 2.3.1.12). Catalysed by pyruvate dehydrogenase E2 component (dihydrolipoyllysine-residue acetyltransferase): GJB62_06975.
  Alternative to steps 1-3: Pyruvate <=> Acetyl-CoA. Pyruvate + CoA + NAD+ <=> Acetyl-CoA + CO2 + NADH + H+ (R00209, EC 1.2.1.104). Catalysed by pyruvate dehydrogenase E1 component subunit alpha: pdhA; pyruvate dehydrogenase E1 component subunit beta: GJB62_18060; dihydrolipoyl dehydrogenase: lpdA; pyruvate dehydrogenase E2 component (dihydrolipoyllysine-residue acetyltransferase): GJB62_06975. Alternatively: 2 Reduced ferredoxin + Acetyl-CoA + CO2 + 2 H+ <=> 2 Oxidized ferredoxin + Pyruvate + CoA (R01196, EC 1.2.7.1). Catalysed by pyruvate-ferredoxin/flavodoxin oxidoreductase: nifJ (GJB62_02050), nifJ (GJB62_19510). Alternatively: Pyruvate + CoA + Oxidized flavodoxin <=> Acetyl-CoA + CO2 + Reduced flavodoxin (R10866, EC 1.2.8.1). Catalysed by pyruvate-ferredoxin/flavodoxin oxidoreductase: nifJ.
4) Enzyme N6-(dihydrolipoyl)lysine <=> Enzyme N6-(lipoyl)lysine. Enzyme N6-(dihydrolipoyl)lysine + NAD+ <=> Enzyme N6-(lipoyl)lysine + NADH + H+ (R07618, EC 1.8.1.4). Catalysed by dihydrolipoyl dehydrogenase: lpdA.

dTDP-L-Rha biosynthesis, Glc-1P => dTDP-L-Rha (module M00793, complete in this genome):
1) D-Glucose 1-phosphate <=> dTDP-glucose. dTTP + D-Glucose 1-phosphate <=> Diphosphate + dTDP-glucose (R02328, EC 2.7.7.24). Catalysed by glucose-1-phosphate thymidylyltransferase: GJB62_21750.
2) dTDP-glucose <=> dTDP-4-oxo-6-deoxy-D-glucose. dTDP-glucose <=> dTDP-4-oxo-6-deoxy-D-glucose + H2O (R06513, EC 4.2.1.46). Catalysed by dTDP-glucose 4,6-dehydratase: rfbB (GJB62_18905).
3) dTDP-4-oxo-6-deoxy-D-glucose <=> dTDP-4-dehydro-beta-L-rhamnose (R06514, EC 5.1.3.13). Catalysed by dTDP-4-dehydrorhamnose 3,5-epimerase: rfbC (GJB62_21755), rfbC (GJB62_27430).
4) dTDP-4-dehydro-beta-L-rhamnose <=> dTDP-L-rhamnose. dTDP-L-rhamnose + NADP+ <=> dTDP-4-dehydro-beta-L-rhamnose + NADPH + H+ (R02777, EC 1.1.1.133). Catalysed by dTDP-4-dehydrorhamnose reductase: GJB62_17670, rfbD (GJB62_21760).

Lipoic acid biosynthesis, plants and bacteria, octanoyl-ACP => dihydrolipoyl-E2/H (module M00881, complete in this genome):
1) Octanoyl-[acp] <=> [Lipoyl-carrier protein E2]-N6-octanoyl-L-lysine. Octanoyl-[acp] + Lipoyl-carrier protein E2 <=> [Lipoyl-carrier protein E2]-N6-octanoyl-L-lysine + Acyl-carrier protein (R12427, EC 2.3.1.181). Catalysed by lipoyl(octanoyl) transferase: lipB (GJB62_24695).
2) [Lipoyl-carrier protein E2]-N6-octanoyl-L-lysine <=> Enzyme N6-(dihydrolipoyl)lysine. [Lipoyl-carrier protein E2]-N6-octanoyl-L-lysine + [Fe-S] cluster scaffold protein carrying a [4Fe-4S]2+ cluster + 2 S-Adenosyl-L-methionine + 2 Reduced [2Fe-2S] ferredoxin + 8 H+ <=> Enzyme N6-(dihydrolipoyl)lysine + [Fe-S] cluster scaffold protein + 2 Hydrogen sulfide + 4 Fe2+ + 2 L-Methionine + 2 5'-Deoxyadenosine + 2 Oxidized [2Fe-2S] ferredoxin (R12423, EC 2.8.1.8). Catalysed by lipoyl synthase: lipA (GJB62_01155), lipA (GJB62_17955).
3) From the substrate of step 1: Octanoyl-[acp] <=> [Glycine cleavage system H]-N6-octanoyl-L-lysine. Octanoyl-[acp] + Glycine cleavage system H <=> [Glycine cleavage system H]-N6-octanoyl-L-lysine + Acyl-carrier protein (R12428, EC 2.3.1.181). Catalysed by lipoyl(octanoyl) transferase: lipB.
4) [Glycine cleavage system H]-N6-octanoyl-L-lysine <=> Dihydrolipoylprotein. [Glycine cleavage system H]-N6-octanoyl-L-lysine + [Fe-S] cluster scaffold protein carrying a [4Fe-4S]2+ cluster + 2 S-Adenosyl-L-methionine + 2 Reduced [2Fe-2S] ferredoxin + 8 H+ <=> Dihydrolipoylprotein + [Fe-S] cluster scaffold protein + 2 Hydrogen sulfide + 4 Fe2+ + 2 L-Methionine + 2 5'-Deoxyadenosine + 2 Oxidized [2Fe-2S] ferredoxin (R12424, EC 2.8.1.8). Catalysed by lipoyl synthase: lipA.

Zeaxanthin biosynthesis, lycopene => beta-carotene => zeaxanthin (module M01045, complete in this genome):
1) Lycopene <=> gamma-Carotene (R05341, EC 5.5.1.19). Catalysed by lycopene cyclase CruA: GJB62_20170; lycopene cyclase CruP: GJB62_19090.
2) gamma-Carotene <=> beta-Carotene (R03824, EC 5.5.1.19). Catalysed by lycopene cyclase CruA: GJB62_20170; lycopene cyclase CruP: GJB62_19090.
3) beta-Carotene => beta-Cryptoxanthin. beta-Carotene + 2 Reduced ferredoxin + H+ + Oxygen <=> beta-Cryptoxanthin + 2 Oxidized ferredoxin + H2O (R07558, EC 1.14.13.-). Catalysed by beta-carotene hydroxylase: GJB62_18720.
4) beta-Cryptoxanthin => Zeaxanthin. beta-Cryptoxanthin + 2 Reduced ferredoxin + H+ + Oxygen <=> Zeaxanthin + 2 Oxidized ferredoxin + H2O (R07559, EC 1.14.13.-). Catalysed by beta-carotene hydroxylase: GJB62_18720.

C10-C20 isoprenoid biosynthesis, bacteria (module M00364, complete in this genome):
1) Dimethylallyl diphosphate + Isopentenyl diphosphate <=> Geranyl diphosphate. Dimethylallyl diphosphate + Isopentenyl diphosphate <=> Diphosphate + Geranyl diphosphate (R01658, EC 2.5.1.1). Catalysed by geranylgeranyl diphosphate synthase, type II: GJB62_17570.
2) Geranyl diphosphate + Isopentenyl diphosphate <=> trans,trans-Farnesyl diphosphate. Geranyl diphosphate + Isopentenyl diphosphate <=> Diphosphate + trans,trans-Farnesyl diphosphate (R02003, EC 2.5.1.10). Catalysed by geranylgeranyl diphosphate synthase, type II: GJB62_17570.
3) trans,trans-Farnesyl diphosphate + Isopentenyl diphosphate <=> Geranylgeranyl diphosphate. trans,trans-Farnesyl diphosphate + Isopentenyl diphosphate <=> Diphosphate + Geranylgeranyl diphosphate (R02061, EC 2.5.1.29). Catalysed by geranylgeranyl diphosphate synthase, type II: GJB62_17570.

Proline biosynthesis, glutamate => proline (module M00015, complete in this genome):
1) L-Glutamate <=> L-Glutamyl 5-phosphate. ATP + L-Glutamate <=> ADP + L-Glutamyl 5-phosphate (R00239, EC 2.7.2.11). Catalysed by glutamate 5-kinase: proB (GJB62_03770).
2) L-Glutamyl 5-phosphate <=> L-Glutamate 5-semialdehyde. L-Glutamate 5-semialdehyde + Orthophosphate + NADP+ <=> L-Glutamyl 5-phosphate + NADPH + H+ (R03313, EC 1.2.1.41). Catalysed by glutamate-5-semialdehyde dehydrogenase: GJB62_04000, GJB62_26250.
3) L-Glutamate 5-semialdehyde <=> (S)-1-Pyrroline-5-carboxylate. L-Glutamate 5-semialdehyde <=> (S)-1-Pyrroline-5-carboxylate + H2O (R03314). Non-enzymatic.
4) (S)-1-Pyrroline-5-carboxylate <=> L-Proline. L-Proline + NADP+ <=> (S)-1-Pyrroline-5-carboxylate + NADPH + H+ (R01251, EC 1.5.1.2). Catalysed by pyrroline-5-carboxylate reductase: proC (GJB62_01700), proC (GJB62_28410).

Acylglycerol degradation (module M00098, complete in this genome):
1) Triacylglycerol <=> 1,2-Diacyl-sn-glycerol. Triacylglycerol + H2O <=> 1,2-Diacyl-sn-glycerol + Fatty acid (R02250, EC 3.1.1.3). Catalysed by triacylglycerol lipase: GJB62_26770.
2) 1,2-Diacyl-sn-glycerol <=> 1-Acylglycerol. 1,2-Diacyl-sn-glycerol + H2O <=> 1-Acylglycerol + Fatty acid (R02687, EC 3.1.1.3). Catalysed by triacylglycerol lipase: GJB62_26770.
3) 1-Acylglycerol <=> Glycerol. 1-Acylglycerol + H2O <=> Glycerol + Fatty acid (R01351, EC 3.1.1.23). Catalysed by acylglycerol lipase: GJB62_18595.

GDP-Man biosynthesis, Fru-6P => GDP-Man (module M01000, complete in this genome):
1) D-Fructose 6-phosphate <=> D-Mannose 6-phosphate. D-Mannose 6-phosphate <=> D-Fructose 6-phosphate (R00772, EC 5.3.1.8). Catalysed by mannose-6-phosphate isomerase: GJB62_18220, GJB62_21535.
2) D-Mannose 6-phosphate <=> D-Mannose 1-phosphate (R01818, EC 5.4.2.8). Catalysed by mannose-1-phosphate guanylyltransferase / phosphomannomutase: GJB62_08870.
3) D-Mannose 1-phosphate <=> GDP-mannose. GTP + D-Mannose 1-phosphate <=> Diphosphate + GDP-mannose (R00885, EC 2.7.7.13). Catalysed by mannose-1-phosphate guanylyltransferase: GJB62_09480; mannose-1-phosphate guanylyltransferase: GJB62_10680; mannose-1-phosphate guanylyltransferase / phosphomannomutase: GJB62_08870.

Cysteine biosynthesis, serine => cysteine (module M00021, complete in this genome):
1) L-Serine <=> O-Acetyl-L-serine. L-Serine + Acetyl-CoA <=> O-Acetyl-L-serine + CoA (R00586, EC 2.3.1.30). Catalysed by serine O-acetyltransferase: cysE (GJB62_03250), GJB62_04320, cysE (GJB62_13790), cysE (GJB62_15235).
2) O-Acetyl-L-serine + Hydrogen sulfide <=> L-Cysteine. O-Acetyl-L-serine + Hydrogen sulfide <=> L-Cysteine + Acetate (R00897, EC 2.5.1.47). Catalysed by cysteine synthase: cysK (GJB62_03700), GJB62_06035, cysK (GJB62_15245), cysK (GJB62_24360).

Assimilatory nitrate reduction, nitrate => ammonia (module M00531, complete in this genome):
1) Nitrate <=> Nitrite. Nitrite + H2O + 2 Oxidized ferredoxin <=> Nitrate + 2 Reduced ferredoxin (R00791, EC 1.7.7.2). Catalysed by ferredoxin-nitrate reductase: GJB62_04750.
2) Nitrite <=> Ammonia. Ammonia + 2 H2O + 6 Oxidized ferredoxin <=> Nitrite + 6 Reduced ferredoxin + 6 H+ (R00790, EC 1.7.7.1). Catalysed by ferredoxin-nitrite reductase: GJB62_04760, cobG (GJB62_26185).

CAM (Crassulacean acid metabolism), dark (module M00168, complete in this genome):
1) Phosphoenolpyruvate + CO2 <=> Oxaloacetate. Orthophosphate + Oxaloacetate <=> H2O + Phosphoenolpyruvate + CO2 (R00345, EC 4.1.1.31). Catalysed by phosphoenolpyruvate carboxylase: GJB62_12230.
2) Oxaloacetate <=> (S)-Malate. (S)-Malate + NAD+ <=> Oxaloacetate + NADH + H+ (R00342, EC 1.1.1.37). Catalysed by malate dehydrogenase: mdh (GJB62_18475).

Proline degradation, proline => glutamate (module M00970, complete in this genome):
1) L-Proline <=> (S)-1-Pyrroline-5-carboxylate. L-Proline + Quinone <=> (S)-1-Pyrroline-5-carboxylate + Hydroquinone (R01253, EC 1.5.5.2). Catalysed by RHH-type transcriptional regulator, proline utilization regulon repressor / proline dehydrogenase / delta 1-pyrroline-5-carboxylate dehydrogenase: pruA (GJB62_15870).
2) (S)-1-Pyrroline-5-carboxylate <=> L-Glutamate 5-semialdehyde. L-Glutamate 5-semialdehyde <=> (S)-1-Pyrroline-5-carboxylate + H2O (R03314). Non-enzymatic.
3) L-Glutamate 5-semialdehyde <=> L-Glutamate. L-Glutamate 5-semialdehyde + NADP+ + H2O <=> L-Glutamate + NADPH + H+ (R13148, EC 1.2.1.88). Catalysed by RHH-type transcriptional regulator, proline utilization regulon repressor / proline dehydrogenase / delta 1-pyrroline-5-carboxylate dehydrogenase: pruA.

GDP-L-Fuc biosynthesis, GDP-Man => GDP-L-Fuc (module M01016, complete in this genome):
1) GDP-mannose <=> GDP-4-dehydro-6-deoxy-D-mannose. GDP-mannose <=> GDP-4-dehydro-6-deoxy-D-mannose + H2O (R00888, EC 4.2.1.47). Catalysed by GDPmannose 4,6-dehydratase: GJB62_03840.
2) GDP-4-dehydro-6-deoxy-D-mannose <=> GDP-L-fucose. GDP-L-fucose + NADP+ <=> GDP-4-dehydro-6-deoxy-D-mannose + NADPH + H+ (R05692, EC 1.1.1.271). Catalysed by GDP-L-fucose synthase: GJB62_23210.

Cobalamin biosynthesis, anaerobic, uroporphyrinogen III => sirohydrochlorin => cobyrinate a,c-diamide (module M00924, partly present):
1) Uroporphyrinogen III <=> Precorrin 2. 2 S-Adenosyl-L-methionine + Uroporphyrinogen III <=> 2 S-Adenosyl-L-homocysteine + Precorrin 2 (R03194, EC 2.1.1.107). Catalysed by uroporphyrin-III C-methyltransferase: cobA (GJB62_05540); uroporphyrinogen III methyltransferase / synthase: cobA.
2) Precorrin 2 <=> Sirohydrochlorin. Reaction R03947. No gene is listed for this step.
3) Sirohydrochlorin <=> Cobalt-sirohydrochlorin. Sirohydrochlorin + Cobalt ion <=> Cobalt-sirohydrochlorin + 2 H+ (R05807, EC 4.99.1.3). Catalysed by sirohydrochlorin cobaltochelatase: GJB62_05535.
4) Cobalt-sirohydrochlorin <=> Cobalt-factor III. Cobalt-sirohydrochlorin + S-Adenosyl-L-methionine <=> Cobalt-factor III + S-Adenosyl-L-homocysteine (R05808, EC 2.1.1.151). Catalysed by precorrin-2/cobalt-factor-2 C20-methyltransferase: GJB62_26175.
5) Cobalt-factor III <=> Cobalt-precorrin 4. S-Adenosyl-L-methionine + Cobalt-factor III + Reduced acceptor <=> S-Adenosyl-L-homocysteine + Cobalt-precorrin 4 + Acceptor (R11580, EC 2.1.1.272). Catalysed by cobalt-precorrin 5A hydrolase / cobalt-factor III methyltransferase / precorrin-3B C17-methyltransferase: cobJ (GJB62_14515).
6) Cobalt-precorrin 4 <=> Cobalt-precorrin 5A. Cobalt-precorrin 4 + S-Adenosyl-L-methionine <=> Cobalt-precorrin 5A + S-Adenosyl-L-homocysteine (R05810, EC 2.1.1.271). Catalysed by precorrin-4/cobalt-precorrin-4 C11-methyltransferase: cobM (GJB62_20400).
7) Cobalt-precorrin 5A <=> Cobalt-precorrin 5B. Cobalt-precorrin 5A + H2O <=> Cobalt-precorrin 5B + Acetaldehyde (R07772, EC 3.7.1.12). Catalysed by cobalt-precorrin 5A hydrolase / cobalt-factor III methyltransferase / precorrin-3B C17-methyltransferase: cobJ.
8) Cobalt-precorrin 5B <=> Cobalt-precorrin 6. Cobalt-precorrin 5B + S-Adenosyl-L-methionine <=> Cobalt-precorrin 6 + S-Adenosyl-L-homocysteine (R07773, EC 2.1.1.195). Catalysed by cobalt-precorrin-5B (C1)-methyltransferase: GJB62_06285.
9) Cobalt-precorrin 6 <=> Cobalt-dihydro-precorrin 6. Cobalt-precorrin 6 + NADH + H+ <=> Cobalt-dihydro-precorrin 6 + NAD+ (R05812, EC 1.3.1.106). Catalysed by precorrin-6A/cobalt-precorrin-6A reductase: GJB62_14475.
10) Cobalt-dihydro-precorrin 6 <=> Cobalt-precorrin 7. Cobalt-dihydro-precorrin 6 + S-Adenosyl-L-methionine <=> Cobalt-precorrin 7 + S-Adenosyl-L-homocysteine + CO2 (R07774, EC 2.1.1.196). Catalysed by precorrin-6B C5,15-methyltransferase / cobalt-precorrin-6B C5,C15-methyltransferase: cbiE (GJB62_28815); cobalt-precorrin-6B (C15)-methyltransferase: cbiT (GJB62_12855).
11) Cobalt-precorrin 7 <=> Cobalt-precorrin 8. Cobalt-precorrin 7 + S-Adenosyl-L-methionine <=> Cobalt-precorrin 8 + S-Adenosyl-L-homocysteine (R07775, EC 2.1.1.289). Catalysed by precorrin-6B C5,15-methyltransferase / cobalt-precorrin-6B C5,C15-methyltransferase: cbiE.
12) Cobalt-precorrin 8 <=> Cobyrinate (R05814, EC 5.4.99.60). Catalysed by precorrin-8X/cobalt-precorrin-8 methylmutase: GJB62_12505, GJB62_20085, GJB62_26180.
13) Cobyrinate <=> Cob(II)yrinate a,c diamide. Cobyrinate + 2 L-Glutamine + 2 ATP + 2 H2O <=> Cob(II)yrinate a,c diamide + 2 L-Glutamate + 2 ADP + 2 Orthophosphate (R05815, EC 6.3.5.11). Catalysed by cobyrinic acid a,c-diamide synthase: GJB62_19895.

Citrate cycle (TCA cycle, Krebs cycle) (module M00009, partly present):
1) Acetyl-CoA + Oxaloacetate <=> Citrate. Reaction R00351 (GJB62_11395), as in step 1 of module M00010.
2) Citrate <=> Isocitrate. Reaction R01325 (acnB), as in step 2 of module M00010. Then: Reaction R01900 (acnB), as in step 2 of module M00010. Alternatively: Reaction R01324 (acnB), as in step 2 of module M00010.
3) Isocitrate <=> 2-Oxoglutarate. Reaction R01899 (GJB62_12175), as in step 3 of module M00010. Then: Reaction R00268 (GJB62_12175), as in step 3 of module M00010. Alternatively: Reaction R00267 (GJB62_12175), as in step 3 of module M00010.
4) 2-Oxoglutarate + Enzyme N6-(lipoyl)lysine => [Dihydrolipoyllysine-residue succinyltransferase] S-succinyldihydrolipoyllysine. Reaction R00621 then R03316 or R01700. No gene is listed for this step.
5) [Dihydrolipoyllysine-residue succinyltransferase] S-succinyldihydrolipoyllysine => Succinyl-CoA + Enzyme N6-(dihydrolipoyl)lysine. Succinyl-CoA + Enzyme N6-(dihydrolipoyl)lysine <=> CoA + [Dihydrolipoyllysine-residue succinyltransferase] S-succinyldihydrolipoyllysine (R02570, EC 2.3.1.61). Catalysed by 2-oxoglutarate dehydrogenase E2 component (dihydrolipoamide succinyltransferase): GJB62_11200.
6) Enzyme N6-(dihydrolipoyl)lysine <=> Enzyme N6-(lipoyl)lysine. Reaction R07618 (lpdA), as in step 4 of module M00307.
7) Succinyl-CoA <=> Succinate. ATP + Succinate + CoA <=> ADP + Orthophosphate + Succinyl-CoA (R00405, EC 6.2.1.5). Catalysed by succinyl-CoA synthetase alpha subunit: GJB62_22250; succinyl-CoA synthetase beta subunit: GJB62_22260.
8) Succinate <=> Fumarate. Quinone + Succinate <=> Hydroquinone + Fumarate (R02164, EC 1.3.5.1). Catalysed by succinate dehydrogenase flavoprotein subunit: GJB62_24060; succinate dehydrogenase iron-sulfur subunit: GJB62_10515; succinate dehydrogenase cytochrome b subunit: GJB62_21850.
9) Fumarate <=> (S)-Malate. Reaction R01082. No gene is listed for this step.
10) (S)-Malate <=> Oxaloacetate. Reaction R00342 (mdh), as in step 2 of module M00168.

Tetrahydrofolate biosynthesis, GTP => THF (module M00126, partly present):
1) GTP <=> Formamidopyrimidine nucleoside triphosphate. Reaction R00428 (folE), as in step 1 of module M00988.
2) Formamidopyrimidine nucleoside triphosphate <=> 2,5-Diaminopyrimidine nucleoside triphosphate. Reaction R05046 (folE), as in step 2 of module M00988.
3) 2,5-Diaminopyrimidine nucleoside triphosphate <=> 2,5-Diamino-6-(5'-triphosphoryl-3',4'-trihydroxy-2'-oxopentyl)-amino-4-oxopyrimidine. Reaction R05048 (folE), as in step 3 of module M00988.
4) 2,5-Diamino-6-(5'-triphosphoryl-3',4'-trihydroxy-2'-oxopentyl)-amino-4-oxopyrimidine <=> 7,8-Dihydroneopterin 3'-triphosphate. Reaction R04639 (folE), as in step 4 of module M00988.
5) 7,8-Dihydroneopterin 3'-triphosphate <=> Dihydroneopterin phosphate. Reaction R04638. No gene is listed for this step.
6) Dihydroneopterin phosphate <=> 7,8-Dihydroneopterin. Reaction R04621. No gene is listed for this step.
  Alternative to steps 5-6: 7,8-Dihydroneopterin 3'-triphosphate <=> 7,8-Dihydroneopterin. 7,8-Dihydroneopterin 3'-triphosphate + 3 H2O <=> 7,8-Dihydroneopterin + 3 Orthophosphate (R04620, EC 3.1.3.1). Catalysed by alkaline phosphatase D: GJB62_04005, GJB62_17600, GJB62_29275.
7) 7,8-Dihydroneopterin <=> 6-(Hydroxymethyl)-7,8-dihydropterin. 7,8-Dihydroneopterin <=> Glycolaldehyde + 6-(Hydroxymethyl)-7,8-dihydropterin (R03504, EC 4.1.2.25). Catalysed by 7,8-dihydroneopterin aldolase/epimerase/oxygenase: folB (GJB62_20305).
8) 6-(Hydroxymethyl)-7,8-dihydropterin <=> 6-Hydroxymethyl-7,8-dihydropterin diphosphate. ATP + 6-(Hydroxymethyl)-7,8-dihydropterin <=> AMP + 6-Hydroxymethyl-7,8-dihydropterin diphosphate (R03503, EC 2.7.6.3). Catalysed by 2-amino-4-hydroxy-6-hydroxymethyldihydropteridine diphosphokinase: folK (GJB62_15395).
9) From the product of step 7: 6-(Hydroxymethyl)-7,8-dihydropterin <=> Dihydropteroate. 6-(Hydroxymethyl)-7,8-dihydropterin + 4-Aminobenzoate <=> Dihydropteroate + H2O (R03066, EC 2.5.1.15). Catalysed by dihydropteroate synthase: folP (GJB62_18540).
10) From the product of step 8: 6-Hydroxymethyl-7,8-dihydropterin diphosphate <=> Dihydropteroate. 6-Hydroxymethyl-7,8-dihydropterin diphosphate + 4-Aminobenzoate <=> Diphosphate + Dihydropteroate (R03067, EC 2.5.1.15). Catalysed by dihydropteroate synthase: folP.
11) Dihydropteroate <=> Dihydrofolate. ATP + Dihydropteroate + L-Glutamate <=> ADP + Orthophosphate + Dihydrofolate (R02237, EC 6.3.2.12, 6.3.2.17). Catalysed by dihydrofolate synthase / folylpolyglutamate synthase: GJB62_08140.
12) Dihydrofolate <=> Tetrahydrofolate. Reaction R00936 or R00939. No gene is listed for this step.

Valine/isoleucine biosynthesis, pyruvate => valine / 2-oxobutanoate => isoleucine (module M00019, partly present):
1) Pyruvate <=> (S)-2-Acetolactate. (S)-2-Acetolactate + CO2 <=> 2 Pyruvate (R00226, EC 2.2.1.6). Catalysed by acetolactate synthase I/II/III large subunit: GJB62_22215, ilvB; acetolactate synthase I/III small subunit: ilvN.
2) (S)-2-Acetolactate <=> 3-Hydroxy-3-methyl-2-oxobutanoic acid (R05071, EC 1.1.1.86). Catalysed by ketol-acid reductoisomerase: ilvC (GJB62_16765).
3) 3-Hydroxy-3-methyl-2-oxobutanoic acid => (R)-2,3-Dihydroxy-3-methylbutanoate. (R)-2,3-Dihydroxy-3-methylbutanoate + NADP+ <=> 3-Hydroxy-3-methyl-2-oxobutanoic acid + NADPH + H+ (R04440, EC 1.1.1.86). Catalysed by ketol-acid reductoisomerase: ilvC.
  Alternative to steps 2-3: (S)-2-Acetolactate => (R)-2,3-Dihydroxy-3-methylbutanoate. (R)-2,3-Dihydroxy-3-methylbutanoate + NADP+ <=> (S)-2-Acetolactate + NADPH + H+ (R04439, EC 1.1.1.86). Catalysed by ketol-acid reductoisomerase: ilvC.
4) (R)-2,3-Dihydroxy-3-methylbutanoate <=> 3-Methyl-2-oxobutanoic acid. (R)-2,3-Dihydroxy-3-methylbutanoate <=> 3-Methyl-2-oxobutanoic acid + H2O (R04441, EC 4.2.1.9). Catalysed by dihydroxy-acid dehydratase: ilvD (GJB62_11030), ilvD (GJB62_17520).
5) 3-Methyl-2-oxobutanoic acid <=> L-Valine. Reaction R01214. No gene is listed for this step.
6) New starting compound: 2-Oxobutanoate <=> (S)-2-Aceto-2-hydroxybutanoate. Pyruvate + 2-Oxobutanoate <=> (S)-2-Aceto-2-hydroxybutanoate + CO2 (R08648, EC 2.2.1.6). Catalysed by acetolactate synthase I/II/III large subunit: GJB62_22215, ilvB; acetolactate synthase I/III small subunit: ilvN.
7) (S)-2-Aceto-2-hydroxybutanoate <=> (R)-3-Hydroxy-3-methyl-2-oxopentanoate (R05069, EC 1.1.1.86). Catalysed by ketol-acid reductoisomerase: ilvC.
8) (R)-3-Hydroxy-3-methyl-2-oxopentanoate => (R)-2,3-Dihydroxy-3-methylpentanoate. (R)-2,3-Dihydroxy-3-methylpentanoate + NADP+ <=> (R)-3-Hydroxy-3-methyl-2-oxopentanoate + NADPH + H+ (R05068, EC 1.1.1.86). Catalysed by ketol-acid reductoisomerase: ilvC.
9) (R)-2,3-Dihydroxy-3-methylpentanoate <=> (S)-3-Methyl-2-oxopentanoic acid. (R)-2,3-Dihydroxy-3-methylpentanoate <=> (S)-3-Methyl-2-oxopentanoic acid + H2O (R05070, EC 4.2.1.9). Catalysed by dihydroxy-acid dehydratase: ilvD.
10) (S)-3-Methyl-2-oxopentanoic acid <=> L-Isoleucine. Reaction R02199. No gene is listed for this step.

Histidine biosynthesis, PRPP => histidine (module M00026, partly present):
1) 5-Phospho-alpha-D-ribose 1-diphosphate <=> 1-(5-Phospho-D-ribosyl)-ATP. 1-(5-Phospho-D-ribosyl)-ATP + Diphosphate <=> ATP + 5-Phospho-alpha-D-ribose 1-diphosphate (R01071, EC 2.4.2.17). Catalysed by ATP phosphoribosyltransferase: GJB62_07280; ATP phosphoribosyltransferase regulatory subunit: GJB62_29140.
2) 1-(5-Phospho-D-ribosyl)-ATP <=> Phosphoribosyl-AMP. 1-(5-Phospho-D-ribosyl)-ATP + H2O <=> Phosphoribosyl-AMP + Diphosphate (R04035, EC 3.6.1.31). Catalysed by phosphoribosyl-AMP cyclohydrolase / phosphoribosyl-ATP pyrophosphohydrolase: GJB62_19685.
3) Phosphoribosyl-AMP <=> 5-(5-Phospho-D-ribosylaminoformimino)-1-(5-phosphoribosyl)-imidazole-4-carboxamide. Phosphoribosyl-AMP + H2O <=> 5-(5-Phospho-D-ribosylaminoformimino)-1-(5-phosphoribosyl)-imidazole-4-carboxamide (R04037, EC 3.5.4.19). Catalysed by phosphoribosyl-AMP cyclohydrolase / phosphoribosyl-ATP pyrophosphohydrolase: GJB62_19685.
4) 5-(5-Phospho-D-ribosylaminoformimino)-1-(5-phosphoribosyl)-imidazole-4-carboxamide <=> N-(5'-Phospho-D-1'-ribulosylformimino)-5-amino-1-(5''-phospho-D-ribosyl)-4-imidazolecarboxamide (R04640, EC 5.3.1.16). Catalysed by phosphoribosylformimino-5-aminoimidazole carboxamide ribotide isomerase: hisA (GJB62_00240).
5) N-(5'-Phospho-D-1'-ribulosylformimino)-5-amino-1-(5''-phospho-D-ribosyl)-4-imidazolecarboxamide <=> D-erythro-1-(Imidazol-4-yl)glycerol 3-phosphate. N-(5'-Phospho-D-1'-ribulosylformimino)-5-amino-1-(5''-phospho-D-ribosyl)-4-imidazolecarboxamide + L-Glutamine <=> D-erythro-1-(Imidazol-4-yl)glycerol 3-phosphate + 1-(5'-Phosphoribosyl)-5-amino-4-imidazolecarboxamide + L-Glutamate (R04558, EC 4.3.2.10). Catalysed by imidazole glycerol-phosphate synthase subunit HisF: hisF (GJB62_20515); imidazole glycerol-phosphate synthase subunit HisH: hisH (GJB62_08215).
6) D-erythro-1-(Imidazol-4-yl)glycerol 3-phosphate <=> 3-(Imidazol-4-yl)-2-oxopropyl phosphate. D-erythro-1-(Imidazol-4-yl)glycerol 3-phosphate <=> 3-(Imidazol-4-yl)-2-oxopropyl phosphate + H2O (R03457, EC 4.2.1.19). Catalysed by imidazoleglycerol-phosphate dehydratase: hisB (GJB62_12035).
7) 3-(Imidazol-4-yl)-2-oxopropyl phosphate <=> L-Histidinol phosphate. L-Histidinol phosphate + 2-Oxoglutarate <=> 3-(Imidazol-4-yl)-2-oxopropyl phosphate + L-Glutamate (R03243, EC 2.6.1.9). Catalysed by histidinol-phosphate aminotransferase: hisC (GJB62_06600), GJB62_26610.
8) L-Histidinol phosphate <=> L-Histidinol. Reaction R03013. No gene is listed for this step.
9) L-Histidinol <=> L-Histidinal. L-Histidinol + NAD+ <=> L-Histidinal + NADH + H+ (R03012, EC 1.1.1.23). Catalysed by histidinol dehydrogenase: hisD (GJB62_08255).
10) L-Histidinal <=> L-Histidine. L-Histidinal + H2O + NAD+ <=> L-Histidine + NADH + H+ (R01163, EC 1.1.1.23). Catalysed by histidinol dehydrogenase: hisD.

Photorespiration (module M00532, partly present):
1) D-Ribulose 1,5-bisphosphate <=> 2-Phosphoglycolate + 3-Phospho-D-glycerate. D-Ribulose 1,5-bisphosphate + Oxygen <=> 3-Phospho-D-glycerate + 2-Phosphoglycolate (R03140, EC 4.1.1.39). Catalysed by ribulose-bisphosphate carboxylase large chain: GJB62_19145; ribulose-bisphosphate carboxylase small chain: GJB62_19135.
2) 2-Phosphoglycolate <=> Glycolate. 2-Phosphoglycolate + H2O <=> Glycolate + Orthophosphate (R01334, EC 3.1.3.18). Catalysed by phosphoglycolate phosphatase: GJB62_22655.
3) Glycolate + Oxygen <=> Glyoxylate + Hydrogen peroxide (R00475, EC 1.1.3.15). Catalysed by glycolate dehydrogenase FAD-linked subunit: glcD (GJB62_10595); glycolate dehydrogenase FAD-binding subunit: GJB62_06625; glycolate dehydrogenase iron-sulfur subunit: GJB62_06630.
4) Hydrogen peroxide => Oxygen. 2 Hydrogen peroxide <=> Oxygen + 2 H2O (R00009, EC 1.11.1.6). Catalysed by catalase: GJB62_08435.
5) From the product of step 3: Glyoxylate + L-Glutamate <=> 2-Oxoglutarate + Glycine. Glycine + 2-Oxoglutarate <=> Glyoxylate + L-Glutamate (R00372, EC 2.6.1.44). Catalysed by alanine-glyoxylate transaminase / serine-glyoxylate transaminase / serine-pyruvate transaminase: GJB62_21205.
  Alternative to step 5: Glyoxylate <=> Glycine. L-Alanine + Glyoxylate <=> Pyruvate + Glycine (R00369, EC 2.6.1.44). Catalysed by alanine-glyoxylate transaminase / serine-glyoxylate transaminase / serine-pyruvate transaminase: GJB62_21205.
6) Glycine <=> L-Serine. 5,10-Methylenetetrahydrofolate + Glycine + H2O <=> Tetrahydrofolate + L-Serine (R00945, EC 2.1.2.1). Catalysed by glycine hydroxymethyltransferase: GJB62_22410.
7) L-Serine + Glyoxylate <=> Hydroxypyruvate + Glycine (R00588, EC 2.6.1.45). Catalysed by alanine-glyoxylate transaminase / serine-glyoxylate transaminase / serine-pyruvate transaminase: GJB62_21205.
8) Hydroxypyruvate <=> D-Glycerate. Reaction R01388 or R01392. No gene is listed for this step.
9) D-Glycerate <=> 3-Phospho-D-glycerate. ATP + D-Glycerate <=> ADP + 3-Phospho-D-glycerate (R01514, EC 2.7.1.31). Catalysed by D-glycerate 3-kinase: GJB62_13285.
10) From the product of step 7: Glycine <=> Ammonia. Reaction R01221 (gcvP, lpdA, gcvT, gcvH), as in step 4 of module M00621.

Cobalamin biosynthesis, aerobic, uroporphyrinogen III => precorrin 2 => cobyrinate a,c-diamide (module M00925, partly present):
1) Uroporphyrinogen III <=> Precorrin 2. Reaction R03194 (cobA), as in step 1 of module M00924.
2) Precorrin 2 <=> Precorrin 3A. S-Adenosyl-L-methionine + Precorrin 2 <=> S-Adenosyl-L-homocysteine + Precorrin 3A + H+ (R03948, EC 2.1.1.130). Catalysed by precorrin-2/cobalt-factor-2 C20-methyltransferase: GJB62_26175.
3) Precorrin 3A <=> Precorrin 3B. Reaction R05217. No gene is listed for this step.
4) Precorrin 3B <=> Precorrin 4. S-Adenosyl-L-methionine + Precorrin 3B <=> S-Adenosyl-L-homocysteine + Precorrin 4 (R05180, EC 2.1.1.131). Catalysed by cobalt-precorrin 5A hydrolase / cobalt-factor III methyltransferase / precorrin-3B C17-methyltransferase: cobJ.
5) Precorrin 4 <=> Precorrin 5. S-Adenosyl-L-methionine + Precorrin 4 <=> S-Adenosyl-L-homocysteine + Precorrin 5 (R05181, EC 2.1.1.133). Catalysed by precorrin-4/cobalt-precorrin-4 C11-methyltransferase: cobM.
6) Precorrin 5 <=> Precorrin 6X. Reaction R05219. No gene is listed for this step.
7) Precorrin 6X <=> Precorrin 6Y. Precorrin 6Y + NADP+ <=> Precorrin 6X + NADPH + H+ (R05150, EC 1.3.1.54). Catalysed by precorrin-6A/cobalt-precorrin-6A reductase: GJB62_14475.
8) Precorrin 6Y <=> Precorrin 8X. 2 S-Adenosyl-L-methionine + Precorrin 6Y <=> 2 S-Adenosyl-L-homocysteine + Precorrin 8X + CO2 (R05149, EC 2.1.1.132). Catalysed by precorrin-6B C5,15-methyltransferase / cobalt-precorrin-6B C5,C15-methyltransferase: cbiE.
9) Precorrin 8X <=> Hydrogenobyrinate (R05177, EC 5.4.99.61). Catalysed by precorrin-8X/cobalt-precorrin-8 methylmutase: GJB62_12505, GJB62_20085, GJB62_26180.
10) Hydrogenobyrinate <=> Hydrogenobyrinate a,c diamide. Hydrogenobyrinate + 2 L-Glutamine + 2 ATP + 2 H2O <=> Hydrogenobyrinate a,c diamide + 2 Orthophosphate + 2 L-Glutamate + 2 ADP (R05224, EC 6.3.5.9). Catalysed by cobyrinic acid a,c-diamide synthase: GJB62_19895.
11) Hydrogenobyrinate a,c diamide <=> Cob(II)yrinate a,c diamide. Hydrogenobyrinate a,c diamide + Cobalt ion + ATP + H2O <=> Cob(II)yrinate a,c diamide + Orthophosphate + ADP + H+ (R05227, EC 6.6.1.2). Catalysed by cobaltochelatase CobN: cobN (GJB62_01180).

Riboflavin biosynthesis, plants and bacteria, GTP => riboflavin/FMN/FAD (module M00125, partly present):
1) GTP <=> 2,5-Diamino-6-(5-phospho-D-ribosylamino)pyrimidin-4(3H)-one. GTP + 4 H2O <=> Formate + 2,5-Diamino-6-(5-phospho-D-ribosylamino)pyrimidin-4(3H)-one + 2 Orthophosphate (R00425, EC 3.5.4.25). Catalysed by 3,4-dihydroxy 2-butanone 4-phosphate synthase / GTP cyclohydrolase II: ribA (GJB62_23285).
2) 2,5-Diamino-6-(5-phospho-D-ribosylamino)pyrimidin-4(3H)-one <=> 5-Amino-6-(5'-phosphoribosylamino)uracil. 2,5-Diamino-6-(5-phospho-D-ribosylamino)pyrimidin-4(3H)-one + H2O <=> 5-Amino-6-(5'-phosphoribosylamino)uracil + Ammonia (R03459, EC 3.5.4.26). Catalysed by diaminohydroxyphosphoribosylaminopyrimidine deaminase / 5-amino-6-(5-phosphoribosylamino)uracil reductase: ribD (GJB62_00035).
3) 5-Amino-6-(5'-phosphoribosylamino)uracil <=> 5-Amino-6-(5'-phospho-D-ribitylamino)uracil. 5-Amino-6-(5'-phospho-D-ribitylamino)uracil + NADP+ <=> 5-Amino-6-(5'-phosphoribosylamino)uracil + NADPH + H+ (R03458, EC 1.1.1.193). Catalysed by diaminohydroxyphosphoribosylaminopyrimidine deaminase / 5-amino-6-(5-phosphoribosylamino)uracil reductase: ribD.
4) 5-Amino-6-(5'-phospho-D-ribitylamino)uracil <=> 5-Amino-6-(1-D-ribitylamino)uracil. Reaction R07280. No gene is listed for this step.
5) New starting compound: D-Ribulose 5-phosphate <=> L-3,4-Dihydroxybutan-2-one 4-phosphate. D-Ribulose 5-phosphate <=> L-3,4-Dihydroxybutan-2-one 4-phosphate + Formate (R07281, EC 4.1.99.12). Catalysed by 3,4-dihydroxy 2-butanone 4-phosphate synthase / GTP cyclohydrolase II: ribA.
6) 5-Amino-6-(1-D-ribitylamino)uracil + L-3,4-Dihydroxybutan-2-one 4-phosphate <=> 6,7-Dimethyl-8-(D-ribityl)lumazine. 5-Amino-6-(1-D-ribitylamino)uracil + L-3,4-Dihydroxybutan-2-one 4-phosphate <=> 6,7-Dimethyl-8-(D-ribityl)lumazine + 2 H2O + Orthophosphate (R04457, EC 2.5.1.78). Catalysed by 6,7-dimethyl-8-ribityllumazine synthase: GJB62_03985.
